AGORA2 Escherichia coli 8 0416: Sphingolipid metabolism
Organism: Escherichia coli 8 0416
13 reactions and 8 genes.

1. N-Acetyl-D-galactosaminyl-(N-acetylneuraminyl)-D-galactosyl-D-glucosylceramide Hydrolase
   N-Acetyl-D-galactosaminyl-1,4-beta-N-acetylneuraminyl-2,3-alpha-D- galactosyl-1,4-beta-D-glucosylceramide + H2O <=> N-acetylneuraminate + GA2  (cytosol)
   Genes: WP_000871478.1

2. (N-Acetylneuraminyl)-D-galactosyl-D-glucosylceramide hydrolase
   beta-D-Galactosyl-1,4-beta-D-glucosylceramide + N-acetylneuraminate <=> alpha-N-acetylneuraminosyl-(2->3)-beta-D-galactosyl-(1->4)-beta-D-glucosylceramide(1-) + H2O  (cytosol)
   Genes: WP_000871478.1

3. beta-D-Galactosyl-1,4-beta-D-glucosylceramide galactohydrolase
   beta-D-Galactosyl-1,4-beta-D-glucosylceramide + H2O <=> D-Galactose + D-glucosyl-N-acylsphingosine  (cytosol)
   Genes: BF06_RS23420 or WP_000177948.1

4. beta-D-Galactosyl-1,4-beta-D-glucosylceramide galactohydrolase
   beta-D-Galactosyl-1,4-beta-D-glucosylceramide + H2O <=> beta D-Galactose + D-glucosyl-N-acylsphingosine  (cytosol)
   Genes: WP_000177948.1 or BF06_RS23420

5. Phosphatidate Phosphatase, EC 3.1.3.4
   ceramide 1-phosphate(2-) + H2O => N-acylsphingosine + phosphate  (cytosol)
   Genes: WP_001302045.1

6. Sphingomyelin Synthase (Homo Sapiens)
   N-acylsphingosine + Phosphatidylcholine => diglyceride + sphingomyelin betaine  (cytosol)
   Genes: WP_000461646.1

7. Sphingomyelin Phosphodiesterase, EC 3.1.4.12
   H2O + sphingomyelin betaine => choline phosphate(1-) + N-acylsphingosine + H+  (cytosol)
   Genes: BF06_RS02385

8. S-Adenosyl-L-Methionine:Phosphodimethylethanolamine N-Methyltransferase, EC 2.1.1.103
   Phosphodimethylethanolamine + S-Adenosyl-L-methionine <=> S-Adenosyl-L-homocysteine + choline phosphate(1-)  (cytosol)
   Genes: WP_000139112.1

9. S-Adenosyl-L-Methionine:Methylethanolamine Phosphate N-Methyltransferase, EC 2.1.1.103
   N-methylethanolaminium phosphate(1-) + S-Adenosyl-L-methionine <=> Phosphodimethylethanolamine + S-Adenosyl-L-homocysteine + 2 H+  (cytosol)
   Genes: WP_000139112.1

10. Phosphatidate Phosphatase, EC 3.1.3.4
   H2O + sphingosine 1-phosphate(1-) => phosphate + sphingosine(1+)  (cytosol)
   Genes: WP_001302045.1

11. Sialidase, Cytosol (Neu2)
   N-acetylneuraminosyl-D-galactosyl-N-acetyl-D-galactosaminyl-(N-acetylneuraminosyl)-D-galactosyl-D-glucosylceramide dianion + H2O => N-acetylneuraminate + ganglioside GM1  (cytosol)
   Genes: WP_000871478.1

12. Serine C-Palmitoyltransferase, EC 2.3.1.50
   H+ + Palmitoyl-CoA (n-C16:0CoA) + L-serine => (2S)-1-hydroxy-3-oxooctadecan-2-aminium + CO2 + CoA  (cytosol)
   Genes: WP_000184851.1

13. 3-Sn-Phosphatidate Phosphohydrolase Sphingolipid Metabolism, EC 3.1.3.4
   H2O + (2S,3R)-2-azaniumyl-3-hydroxyoctadecyl phosphate => phosphate + sphinganine(1+)  (cytosol)
   Genes: WP_001302045.1

Genes: WP_000871478.1, BF06_RS23420, WP_000177948.1, WP_001302045.1, BF06_RS02385, WP_000184851.1, WP_000461646.1, WP_000139112.1